SRR9220502.asm1 (Gibbons-Lab/2021_microbiome_course_data): Nucleotides and nucleic acids
Organism: an organism or community that the file does not name
5 reactions and 5 genes.
The model file names no subsystems; reactions are grouped by the subsystem or pathway that their identifiers have in BiGG, VMH, KEGG or MetaCyc, so a group may be only a fragment of its pathway.

- Guanosine 3 phosphate + H2O <-> Guanosine + Phosphate in the cytosol. 3  nucleotidase  guanosine 3  phosphate (EC 3.1.3.6), encoded by k141_99_11.
- ATP + Deoxycytidine -> ADP + DCMP + H+ in the cytosol. Deoxycytidine kinase (EC 2.7.1.145, 2.7.1.213, 2.7.1.74), encoded by k141_100_182.
- ATP + N2-Formyl-N1-(5-phospho-D-ribosyl)glycinamide + L-Glutamine + H2O -> ADP + 2-(Formamido)-N1-(5-phospho-D-ribosyl)acetamidine + L-Glutamate + 2 H+ + Phosphate in the cytosol. Phosphoribosylformylglycinamidine synthase (EC 6.3.5.3), encoded by k141_116_295.
- ATP + 2-(Formamido)-N1-(5-phospho-D-ribosyl)acetamidine -> ADP + 5-amino-1-(5-phospho-D-ribosyl)imidazole + H+ + Phosphate in the cytosol. Phosphoribosylaminoimidazole synthetase (EC 6.3.3.1), encoded by k141_116_233.
- 2 H2O + O2 + Urate -> Allantoin + CO2 + Hydrogen peroxide in the cytosol. Uricase (EC 1.7.3.3), encoded by k141_30_9.

Genes: k141_99_11, k141_100_182, k141_116_233, k141_116_295, k141_30_9